One subsystem of miBC2022_Anaerotardibacter_muris_CLA_AA_M13-draft (thh32/MiMiC2), a genome-scale metabolic model of an organism or community that the file does not name: 5 reactions and 4 genes.

- 2-Oxoglutarate + L-Leucine ⇌ L-Glutamate + 4MOP in the cytosol. L-Leucine:2-oxoglutarate aminotransferase (EC 2.6.1.42), encoded by NODE_1_length_475860_cov_74.251346_391914_390994 or NODE_1_length_475860_cov_74.251346_374836_373673.
- 2-Oxoglutarate + L-Valine ⇌ L-Glutamate + 3-Methyl-2-oxobutanoate in the cytosol. L-Valine:2-oxoglutarate aminotransferase (EC 2.6.1.42), encoded by NODE_1_length_475860_cov_74.251346_391914_390994 or NODE_1_length_475860_cov_74.251346_374836_373673.
- 2-Oxoglutarate + L-Isoleucine ⇌ L-Glutamate + 3MOP in the cytosol. L-Isoleucine:2-oxoglutarate aminotransferase (EC 2.6.1.42), encoded by NODE_1_length_475860_cov_74.251346_391914_390994 or NODE_1_length_475860_cov_74.251346_374836_373673.
- 3-Hydroxypropanoyl-CoA ⇌ H2O + Acrylyl-CoA in the cytosol. 3-Hydroxypropionyl-CoA hydro-lyase (EC 4.2.1.116), encoded by NODE_6_length_118137_cov_52.787489_75488_74715.
- H+ + NADH + Tiglyl-CoA → NAD + 2-Methylbutyryl-CoA in the cytosol. 2-methyl-branched-chain-acyl-CoA:NAD+ 2-oxidoreductase (EC 1.3.8.5, 1.3.1.52), encoded by NODE_2_length_297936_cov_54.711142_158618_157497.

Genes: NODE_1_length_475860_cov_74.251346_391914_390994, NODE_1_length_475860_cov_74.251346_374836_373673, NODE_6_length_118137_cov_52.787489_75488_74715, NODE_2_length_297936_cov_54.711142_158618_157497

Subsystem: L-valine degradation I